One subsystem of bin.2 (chinnyy/Gapseq_sponge_MAGs), a genome-scale metabolic model of an organism or community that the file does not name: 7 reactions and 2 genes.
The model file names no subsystems; reactions are grouped by the subsystem or pathway that their identifiers have in BiGG, VMH, KEGG or MetaCyc, so a group may be only a fragment of its pathway.

1. pyruvate:pyruvate acetaldehydetransferase (decarboxylating), EC 2.2.1.6, 4.1.3.18
   2 Pyruvate + H+ → CO2 + ALCTT  (cytosol)
   Genes: contig_16_1102198_1103424 and contig_16_2005801_2007417

2. 2-Acetolactate pyruvate-lyase (carboxylating), EC 2.2.1.6, 4.1.3.18
   ALCTT + TPP ⇌ Pyruvate + 2-Hydroxyethyl-ThPP  (cytosol)
   Genes: contig_16_1102198_1103424 and contig_16_2005801_2007417

3. pyruvate:thiamin diphosphate acetaldehydetransferase (decarboxylating), EC 2.2.1.6, 4.1.3.18
   Pyruvate + H+ + TPP → CO2 + 2-Hydroxyethyl-ThPP  (cytosol)
   Genes: contig_16_1102198_1103424 and contig_16_2005801_2007417

4. (S)-2-Aceto-2-hydroxybutanoate pyruvate-lyase (carboxylating), EC 2.2.1.6, 4.1.3.18
   2-Hydroxyethyl-ThPP + 2-Oxobutyrate ⇌ TPP + 2-Aceto-2-hydroxybutanoate  (cytosol)
   Genes: contig_16_1102198_1103424 and contig_16_2005801_2007417

5. (S)-2-Acetolactate pyruvate-lyase (carboxylating), EC 2.2.1.6, 4.1.3.18
   TPP + (2S)-2-hydroxy-2-methyl-3-oxobutanoate ⇌ Pyruvate + 2-Hydroxyethyl-ThPP  (cytosol)
   Genes: contig_16_1102198_1103424 and contig_16_2005801_2007417

6. pyruvate:2-oxobutanoate acetaldehydetransferase (decarboxylating), EC 2.2.1.6, 4.1.3.18
   Pyruvate + H+ + 2-Oxobutyrate → CO2 + 2-Aceto-2-hydroxybutanoate  (cytosol)
   Genes: contig_16_1102198_1103424 and contig_16_2005801_2007417

7. pyruvate:pyruvate acetaldehydetransferase (decarboxylating), EC 2.2.1.6, 4.1.3.18
   2 Pyruvate + H+ → CO2 + (2S)-2-hydroxy-2-methyl-3-oxobutanoate  (cytosol)
   Genes: contig_16_1102198_1103424 and contig_16_2005801_2007417

Subsystem: L-isoleucine biosynthesis IV